40520.0 (lanl/friendlyNets): beta-Alanine metabolism
Organism: Blautia obeum
3 reactions and 3 genes.
The model file names no subsystems; reactions are grouped by the subsystem or pathway that their identifiers have in BiGG, VMH, KEGG or MetaCyc, so a group may be only a fragment of its pathway.

1. L-aspartate 1-carboxy-lyase (beta-alanine-forming) (rxn00346_c0), EC 4.1.1.11, 4.1.1.15
   L-Aspartate + H+ -> beta-Alanine + CO2  (cytosol)
   Genes: WP_008704365.1

2. 3-aminopropanal:NAD+ oxidoreductase (rxn00653_c0), EC 1.2.1.-, 1.2.1.19, 1.2.1.3
   NADH + 2 H+ + beta-Alanine <-> 3-Aminopropanal + H2O + NAD  (cytosol)
   Genes: WP_055059483.1

3. (R)-Pantoate:beta-alanine ligase (AMP-forming) (rxn01791_c0), EC 6.3.2.1
   ATP + beta-Alanine + Pantoate -> PPi + AMP + 2 H+ + PAN  (cytosol)
   Genes: WP_008704364.1